Histidine metabolism in an organism or community that the file does not name
Subsystem of SRR9274711.asm1 (Gibbons-Lab/2021_microbiome_course_data), a genome-scale metabolic model of an organism or community that the file does not name. It holds 15 reactions and 13 genes.
The model file names no subsystems; reactions are grouped by the subsystem or pathway that their identifiers have in BiGG, VMH, KEGG or MetaCyc, so a group may be only a fragment of its pathway.

1. Phosphoribosylpyrophosphate synthetase (PRPPS), EC 2.7.6.1
   ATP + Alpha-D-Ribose 5-phosphate ⇌ AMP + H+ + 5-Phospho-alpha-D-ribose 1-diphosphate  (cytosol)
   Genes: k141_1_12 or k141_42_9

2. ATP phosphoribosyltransferase (ATPPRT), EC 2.4.2.17
   ATP + 5-Phospho-alpha-D-ribose 1-diphosphate → Diphosphate + 1-(5-Phosphoribosyl)-ATP  (cytosol)
   Genes: k141_59_83

3. Phosphoribosyl-ATP pyrophosphatase (PRATPP), EC 3.6.1.31
   H2O + 1-(5-Phosphoribosyl)-ATP → H+ + Diphosphate + 1-(5-Phosphoribosyl)-AMP  (cytosol)
   Genes: k141_59_148 or k141_59_82 or k141_60_157

4. Phosphoribosyl-AMP cyclohydrolase (PRAMPC), EC 3.5.4.19
   H2O + 1-(5-Phosphoribosyl)-AMP → 1-(5-Phosphoribosyl)-5-[(5-phosphoribosylamino)methylideneamino]imidazole-4-carboxamide  (cytosol)
   Genes: k141_59_148 or k141_60_157

5. 1-(5-phosphoribosyl)-5-[(5-phosphoribosylamino)methylideneamino)imidazole-4-carboxamide isomerase (PRMICI), EC 5.3.1.16
   1-(5-Phosphoribosyl)-5-[(5-phosphoribosylamino)methylideneamino]imidazole-4-carboxamide ⇌ 5-[(5-phospho-1-deoxyribulos-1-ylamino)methylideneamino]-1-(5-phosphoribosyl)imidazole-4-carboxamide  (cytosol)
   Genes: k141_59_149 or k141_60_152

6. Imidazole-glycerol-3-phosphate synthase (IG3PS), EC 2.4.2.-, 4.1.3.-
   L-Glutamine + 5-[(5-phospho-1-deoxyribulos-1-ylamino)methylideneamino]-1-(5-phosphoribosyl)imidazole-4-carboxamide → 5-Amino-1-(5-Phospho-D-ribosyl)imidazole-4-carboxamide + D-erythro-1-(Imidazol-4-yl)glycerol 3-phosphate + L-Glutamate + H+  (cytosol)
   Genes: k141_59_149 or (k141_59_149 and k141_60_153)

7. Imidazoleglycerol-phosphate dehydratase (IGPDH), EC 4.2.1.19
   D-erythro-1-(Imidazol-4-yl)glycerol 3-phosphate → H2O + 3-(Imidazol-4-yl)-2-oxopropyl phosphate  (cytosol)
   Genes: k141_60_155

8. Histidinol-phosphate transaminase (HSTPT), EC 2.6.1.9
   L-Glutamate + 3-(Imidazol-4-yl)-2-oxopropyl phosphate → 2-Oxoglutarate + L-Histidinol phosphate  (cytosol)
   Genes: k141_17_165 or k141_60_153 or k141_60_156

9. Histidinol-phosphatase (HISTP), EC 3.1.3.15
   H2O + L-Histidinol phosphate → L-Histidinol + Phosphate  (cytosol)
   Genes: k141_60_155

10. Histidinol dehydrogenase, cytosol (HDH), EC 1.1.1.23
   H2O + L-Histidinol + 2 Nicotinamide adenine dinucleotide → 3 H+ + L-Histidine + 2 Nicotinamide adenine dinucleotide - reduced  (cytosol)
   Genes: k141_60_157

11. Histidase r (HISDr), EC 4.3.1.3
   L-Histidine → Ammonium + Urocanate  (cytosol)
   Genes: k141_49_40

12. Urocanase (URCN), EC 4.2.1.49
   H2O + Urocanate → 4-Imidazolone-5-propanoate  (cytosol)

13. Histidinol dehydrogenase (HISTD), EC 1.1.1.23
   H2O + L-Histidinol + 2 Nicotinamide adenine dinucleotide → 3 H+ + L-Histidine + 2 Nicotinamide adenine dinucleotide - reduced  (cytosol)
   Genes: k141_60_157

14. Histidinol dehydrogenase step (Histidinal forming) (HISTDa)
   L-Histidinol + Nicotinamide adenine dinucleotide ⇌ H+ + L-histidinal + Nicotinamide adenine dinucleotide - reduced  (cytosol)
   Genes: k141_60_157

15. Histidinol dehydrogenase (histidine forming) (HISTDb)
   H2O + L-histidinal + Nicotinamide adenine dinucleotide → 2 H+ + L-Histidine + Nicotinamide adenine dinucleotide - reduced  (cytosol)
   Genes: k141_60_157

Genes: k141_59_83, k141_60_157, k141_49_40, k141_60_155, k141_17_165, k141_60_153, k141_60_156, k141_59_149, k141_59_148, k141_59_82, k141_60_152, k141_1_12, k141_42_9